NP_bin_48_pep (JianfengLiu1/Biohydrogen_GEMs_iMeta): Glycine, serine and threonine metabolism
Organism: an organism or community that the file does not name
4 reactions and 4 genes.
The model file names no subsystems; reactions are grouped by the subsystem or pathway that their identifiers have in BiGG, VMH, KEGG or MetaCyc, so a group may be only a fragment of its pathway.

reaction | equation | compartment | EC | gene rule | PMID
GCCa: Glycine-cleavage complex | Glycine + H+ + Lipoylprotein S2X → S Aminomethyldihydrolipoylprotein CH6NS2X + CO2 | cytosol | 1.4.4.2 | NP_bin_48_GM000149 or (NP_bin_48_GM000148 and NP_bin_48_GM000149) | -
SERDA | L-Serine → 2-aminoprop-2-enoate + H2O + H+ | cytosol | - | NP_bin_48_GM000582 | -
APDH | 2-aminoprop-2-enoate + H2O + H+ → Ammonium + Pyruvate | cytosol | - | - | -
SERR: Serine racemase | L-Serine ⇌ D-Serine | cytosol | 5.1.1.10, 5.1.1.18 | NP_bin_48_GM001171 | -